Propanoate metabolism in an organism or community that the file does not name
Subsystem of SRR9205688.asm1 (Gibbons-Lab/2021_microbiome_course_data), a genome-scale metabolic model of an organism or community that the file does not name. It holds 4 reactions and 2 genes.
The model file names no subsystems; reactions are grouped by the subsystem or pathway that their identifiers have in BiGG, VMH, KEGG or MetaCyc, so a group may be only a fragment of its pathway.

reaction | equation | compartment | EC | gene rule | PMID
ACS2: Acetyl-CoA synthase (propionate) | ATP + CoA + Propionate (n-C3:0) => AMP + Propanoyl-CoA + Diphosphate | cytosol | 6.2.1.17 | k141_37_53 | -
PACPT_1 | CoA + Propionyladenylate <=> AMP + Propanoyl-CoA | cytosol | - | k141_37_53 | -
PPCOAC: Propionyl-CoA carboxylase | ATP + Bicarbonate + Propanoyl-CoA => ADP + H+ + (S)-Methylmalonyl-CoA + Phosphate | cytosol | 6.4.1.3 | k141_44_104 | -
APAT_1 | ATP + Propionate (n-C3:0) <=> Propionyladenylate + Diphosphate | cytosol | - | k141_37_53 | -